L_lactis_NZ9000 (DriesClose/Validation-PaRMMoSaHN): D-galactose detoxification
Organism: an organism or community that the file does not name
7 reactions and 3 genes.

- UDP-glucose <=> UDP-galactose in the cytosol. UDPglucose 4-epimerase (EC 5.1.3.2), encoded by KDHFCO_11600.
- UTP + D-Galactose 1-phosphate <=> PPi + UDP-galactose in the cytosol. UTP:alpha-D-galactose-1-phosphate uridylyltransferase (EC 2.7.7.64, 2.7.7.10), encoded by KDHFCO_08970.
- UDP-N-acetylglucosamine <=> UDP-N-acetyl-D-galactosamine in the cytosol. UDP-N-acetyl-D-glucosamine 4-epimerase (EC 5.1.3.2), encoded by KDHFCO_11600.
- ATP + Galactose => H+ + ADP + D-Galactose 1-phosphate in the cytosol. ATP:D-galactose 1-phosphotransferase (EC 2.7.1.6), encoded by KDHFCO_11610.
- dTDPglucose <=> dTDP-galactose in the cytosol. dTDPglucose 4-epimerase (EC 5.1.3.2), encoded by KDHFCO_11600.
- ATP + beta D-Galactose => H+ + ADP + D-Galactose 1-phosphate in the cytosol. ATP:D-galactose 1-phosphotransferase (EC 2.7.1.6), encoded by KDHFCO_11610.
- ATP + alpha-D-Galactose => H+ + ADP + D-Galactose 1-phosphate in the cytosol. ATP:D-galactose 1-phosphotransferase (EC 2.7.1.6), encoded by KDHFCO_11610.

Genes: KDHFCO_11600, KDHFCO_08970, KDHFCO_11610